One subsystem of L_lactis_310 (DriesClose/Validation-PaRMMoSaHN), a genome-scale metabolic model of an organism or community that the file does not name: 12 reactions and 4 genes.

- Ribose 1-phosphate <-> ribose-5-phosphate in the cytosol. D-Ribose 1,5-phosphomutase (EC 5.4.2.7, 2.7.5.6), encoded by MAHDIM_05740. MetaNetX MNXR106810.
- alpha-D-Hexose 1-phosphate <-> alpha-D-Hexose 6-phosphate in the cytosol. alpha-D-Hexose 1-phosphate 1,6-phosphomutase (EC 5.4.2.2, 2.7.5.1), no gene assigned. KEGG R03319; MetaNetX MNXR108091.
- Phosphate + Starch -> Glucose-1-phosphate + Amylose in the cytosol. 1,4-alpha-D-Glucan:orthophosphate alpha-D-glucosyltransferase (EC 2.4.1.1), encoded by MAHDIM_04265.
- Glucose-1-phosphate <-> D-glucose-6-phosphate in the cytosol. alpha-D-Glucose 1-phosphate 1,6-phosphomutase (EC 5.4.2.2, 2.7.5.1), no gene assigned. KEGG R08639; MetaNetX MNXR102548.
- Phosphate + branching glycogen <-> Glucose-1-phosphate + glycogen(n-1)branch in the cytosol. glycogen phosphorylase (EC 2.4.1.1), encoded by MAHDIM_04265.
- Glucose-1-phosphate <-> beta-D-Glucose 6-phosphate in the cytosol. alpha-D-glucose 1,6-phosphomutase (EC 5.4.2.2, 2.7.5.1), no gene assigned.
- Maltose + Amylotriose <-> D-Glucose + Maltotetraose in the cytosol. Amylomaltase (maltotriose) (EC 2.4.1.25, 2.4.1.3), encoded by MAHDIM_08105 or MAHDIM_09455. MetaNetX MNXR95800.
- Maltose + Maltotetraose <-> D-Glucose + Maltopentaose in the cytosol. Amylomaltase (maltotetraose) (EC 2.4.1.25, 2.4.1.3), encoded by MAHDIM_08105 or MAHDIM_09455. MetaNetX MNXR95801.
- Maltose + Maltopentaose <-> D-Glucose + Maltohexaose in the cytosol. Amylomaltase (maltopentaose) (EC 2.4.1.25, 2.4.1.3), encoded by MAHDIM_08105 or MAHDIM_09455. MetaNetX MNXR95802.
- Maltose + Maltohexaose <-> D-Glucose + Maltoheptaose in the cytosol. Amylomaltase (maltohexaose) (EC 2.4.1.25, 2.4.1.3), encoded by MAHDIM_08105 or MAHDIM_09455. MetaNetX MNXR95803.
- Ribose 1-phosphate <-> alpha-D-Ribose 5-phosphate in the cytosol. D-Ribose 1,5-phosphomutase (EC 5.4.2.7, 2.7.5.6), encoded by MAHDIM_05740.
- Phosphate + Dextrin -> Glucose-1-phosphate + Amylose in the cytosol. R06185 (EC 2.4.1.1), encoded by MAHDIM_04265.

Genes: MAHDIM_05740, MAHDIM_04265, MAHDIM_08105, MAHDIM_09455

Subsystem: starch degradation V